SRR9205655.asm1 (Gibbons-Lab/2021_microbiome_course_data): Lysine biosynthesis
Organism: an organism or community that the file does not name
5 reactions and 4 genes.
The model file names no subsystems; reactions are grouped by the subsystem or pathway that their identifiers have in BiGG, VMH, KEGG or MetaCyc, so a group may be only a fragment of its pathway.

- 2,3-Dihydrodipicolinate + H+ + NADH → NAD+ + 2,3,4,5-Tetrahydrodipicolinate in the cytosol. Dihydrodipicolinate reductase (NADH) reversible (EC 1.3.1.26), encoded by k141_121_109.
- Acetyl-CoA + H2O + 2,3,4,5-Tetrahydrodipicolinate ⇌ CoA + N-Acetyl-L-2-amino-6-oxopimelate in the cytosol. L-2,3,4,5-tetrahydrodipicolinate N2-acetyltransferase (EC 2.3.1.-, 2.3.1.89), encoded by k141_67_18.
- L-Glutamate + N-Acetyl-L-2-amino-6-oxopimelate ⇌ 2-Oxoglutarate + N6-Acetyl-LL-2,6-diaminoheptanedioate in the cytosol. E N-acetyl-L,L-diaminopimelate aminotransferase (EC 2.6.1.-), encoded by k141_30_99.
- Acetyl-CoA + 2-Oxoglutarate + H2O + 2 H+ ⇌ CoA + 2 Hydroxybutane 1 2 4 tricarboxylate C7H7O7 in the cytosol. AACT, encoded by k141_20_2.
- Homoisocitrate C7H7O7 + NAD+ ⇌ 2 Oxoadipate + CO2 + 3 H+ + NADH in the cytosol. HICITD, encoded by k141_20_2.